De Novo Triacylglycerol Biosynthesis TG(14:1(9Z)/20:3(5Z,8Z,11Z)/22:4(7Z,10Z,13Z,16Z)) (SMP0020891, PW021766)

Organism: Homo sapiens
Category: Metabolic

Summary:
A triglyceride (TG, triacylglycerol, TAG, or triacylglyceride) is an ester derived from glycerol and three fatty acids. Triglycerides are the main constituents of body fat in humans and other animals, as well as vegetable fat. They are also present in the blood to enable the bidirectional transference of adipose fat and blood glucose from the liver, and are a major component of human skin oils. (Wikipedia) De novo biosynthesis of triglycerides is also known as the phosphatidic acid pathway, and it is mainly associated with the liver and adipose tissue. All membrane-localized enzymes are coloured dark green in the image. First, dihydroxyacetone phosphate (or glycerone phosphate) from glycolysis is used by the cytosolic enzyme glycerol-3-phosphate dehydrogenase [NAD(+)] to synthesize sn-glycerol 3-phosphate. Second, the mitochondrial outer membrane enzyme glycerol-3-phosphate acyltransferase esterifies an acyl-group to the sn-1 position of sn-glycerol 3-phosphate to form 1-acyl-sn-glycerol 3-phosphate (lysophosphatidic acid or LPA). The next three steps are localized to the endoplasmic reticulum membrane. The enzyme 1-acyl-sn-glycerol-3-phosphate acyltransferase converts LPA into phosphatidic acid (1,2-diacyl-sn-glycerol 3-phosphate) by esterifying an acyl-group to the sn-2 position of the glycerol backbone. Next, magnesium-dependent phosphatidate phosphatase catalyzes the conversion of phosphatidic acid into diacylglycerol. Last, the enzyme diacylglycerol O-acyltransferase synthesizes triacylglycerol from diacylglycerol and a fatty acyl-CoA.

Steps:
1. NADH + Dihydroxyacetone phosphate + Hydrogen Ion => NAD + Glycerol 3-phosphate; catalyst: Glycerol-3-phosphate dehydrogenase [NAD(+)], cytoplasmic (GPD1)
2. Myristoleoyl-CoA + Glycerol 3-phosphate => Coenzyme A + LPA(14:1(9Z)/0:0); catalyst: Glycerol-3-phosphate acyltransferase 1, mitochondrial (GPAM)
3. Meadoyl-CoA + LPA(14:1(9Z)/0:0) => Coenzyme A + PA(14:1(9Z)/20:3(5Z,8Z,11Z)); catalyst: 1-acyl-sn-glycerol-3-phosphate acyltransferase alpha (AGPAT1)
4. Water + PA(14:1(9Z)/20:3(5Z,8Z,11Z)) => DG(14:1(9Z)/20:3(5Z,8Z,11Z)/0:0) + Phosphate; catalyst: Phosphatidate phosphatase LPIN1 (LPIN1)
5. DG(14:1(9Z)/20:3(5Z,8Z,11Z)/0:0) + Adrenoyl-CoA => Coenzyme A + TG(14:1(9Z)/20:3(5Z,8Z,11Z)/22:4(7Z,10Z,13Z,16Z)); catalyst: Diacylglycerol O-acyltransferase 1 (DGAT1)

Linked pathways:
Glycolysis via Dihydroxyacetone phosphate

Proteins:
Glycerol-3-phosphate acyltransferase 1, mitochondrial (GPAM, Q9HCL2); Glycerol-3-phosphate dehydrogenase [NAD(+)], cytoplasmic (GPD1, P21695); 1-acyl-sn-glycerol-3-phosphate acyltransferase alpha (AGPAT1, Q99943); Diacylglycerol O-acyltransferase 1 (DGAT1, O75907); Phosphatidate phosphatase LPIN1 (LPIN1, Q14693)

Metabolites:
Adrenoyl-CoA; Coenzyme A; DG(14:1(9Z)/20:3(5Z,8Z,11Z)/0:0); Dihydroxyacetone phosphate; Glycerol 3-phosphate; Hydrogen Ion; LPA(14:1(9Z)/0:0); Meadoyl-CoA; Myristoleoyl-CoA; NAD; NADH; PA(14:1(9Z)/20:3(5Z,8Z,11Z)); Phosphate; TG(14:1(9Z)/20:3(5Z,8Z,11Z)/22:4(7Z,10Z,13Z,16Z)); Water

References:
PMID 18238778, PMID 21873652, PMID 16214399, PMID 8944226, PMID 24549054, PMID 7772607, PMID 14702039, PMID 17974005